EMBL GEMs Propionibacterium freudenreichii subsp freudenreichii DSM 20271: Reactions with no subsystem
Organism: Propionibacterium freudenreichii subsp freudenreichii DSM 20271
8 reactions and 6 genes.

1. Alcohol dehydrogenase (butanol) NADP depnedent (ALCD4y), EC 1.1.1, 1.1.1.-, 1.1.1.1
   NADP+ + Butanol -> Butanal + H+ + NADPH  (cytosol)
   Genes: WP_013160805.1

2. Acetohydroxy acid isomeroreductase (KARA1i), EC 1.1.1.86
   (S)-2-Acetolactate + H+ + NADPH -> (R)-2,3-Dihydroxy-3-methylbutanoate + NADP+  (cytosol)
   Genes: WP_013161223.1

3. Nicotinate phosphoribosyltransferase (NCTPPRT)
   Nicotinate D-ribonucleotide + Diphosphate <-> H+ + Nicotinate + 5-Phospho-alpha-D-ribose 1-diphosphate  (cytosol)
   Genes: WP_013160671.1

4. Phosphoglycerate kinase (PGK_1)
   3-Phospho-D-glyceroyl phosphate + ADP <-> 3-Phospho-D-glycerate + ATP  (cytosol)
   Genes: WP_013161379.1

5. Phosphoglycerate mutase (PGM_1), EC 5.4.2.12
   3-Phospho-D-glycerate <-> D-Glycerate 2-phosphate  (cytosol)
   Genes: WP_013160764.1

6. PPGKr, EC 3.1.3.9
   D-Glucose 6-phosphate + H2O -> D-Glucose + Phosphate  (cytosol)
   Genes: WP_063493619.1

7. SCYSSL (SCYSSL_1)
   2 Reduced glutathione + S-Sulfo-L-cysteine <-> L-Cysteine + Oxidized glutathione + H+ + Sulfite  (cytosol)

8. Biomass reaction (Growth)
   0.000215957 10-Formyltetrahydrofolate + 0.497466 L-Alanine + 0.000215957 S-Adenosyl-L-methionine + 0.286451 L-Arginine + 0.233442 L-Asparagine + 0.233442 L-Aspartate + 52.4155 ATP + 0.00504062 Calcium + 0.00504062 Chloride + 0.000557809 CoA + 9.68419e-05 Co2+ + 0.129292 CTP + 0.000686609 Cu2+ + 0.0886878 L-Cysteine + 0.0253397 DATP + 0.0261638 DCTP + 0.0261638 DGTP + 0.0253397 DTTP + 0.000215957 FAD + 0.00650293 Fe2+ + 0.00756142 Fe3+ + 0.254849 L-Glutamine + 0.254849 L-Glutamate + 0.59329 Glycine + 0.208303 GTP + 47.0666 H2O + 0.0917461 L-Histidine + 0.281354 L-Isoleucine + 0.189029 Potassium + 0.436303 L-Leucine + 0.332324 L-Lysine + 0.148832 L-Methionine + 0.00840103 Magnesium + 0.000215957 5,10-Methylenetetrahydrofolate + 0.000669178 Mn2+ + 9.68419e-05 Menaquinol 8 + 0.00177318 NAD+ + 0.000432883 NADP+ + 0.179414 L-Phenylalanine + 0.214074 L-Proline + 0.000215957 Pyridoxal 5'-phosphate + 0.000215957 Riboflavin + 0.208977 L-Serine + 0.004201 Sulfate + 0.000215957 5,6,7,8-Tetrahydrofolate + 0.000215957 Thiamine diphosphate + 0.245675 L-Threonine + 0.0550478 L-Tryptophan + 0.133541 L-Tyrosine + 0.0968419 Undecaprenyl-diphospho-N-acetylmuramoyl-(N-acetylglucosamine)-L-ala-D-glu-meso-2,6-diaminopimeloyl-D-ala-D-ala + 0.139553 UTP + 0.409798 L-Valine + 0.000330231 Zinc -> 52.2462 ADP + 52.2462 H+ + 52.242 Phosphate + 0.749462 Diphosphate  (cytosol)